# Cardiolipin Biosynthesis CL(14:0/i-14:0/i-17:0/20:0) (SMP0203229)

Organism: Homo sapiens
Category: Metabolite Pathway / Metabolic

## Summary
Cardiolipin (CL) is an important component of the inner mitochondrial membrane where it constitutes about 20% of the total lipid composition. It is essential for the optimal function of numerous enzymes that are involved in mitochondrial energy metabolism (Wikipedia). Cardiolipin biosynthesis occurs mainly in the mitochondria, but there also exists an alternative synthesis route for CDP-diacylglycerol that takes place in the endoplasmic reticulum. This second route may supplement this pathway. All membrane-localized enzymes are coloured dark green in the image. First, dihydroxyacetone phosphate (or glycerone phosphate) from glycolysis is used by the cytosolic enzyme glycerol-3-phosphate dehydrogenase [NAD(+)] to synthesize sn-glycerol 3-phosphate. Second, the mitochondrial outer membrane enzyme glycerol-3-phosphate acyltransferase esterifies an acyl-group to the sn-1 position of sn-glycerol 3-phosphate to form 1-acyl-sn-glycerol 3-phosphate (lysophosphatidic acid or LPA). Third, the enzyme 1-acyl-sn-glycerol-3-phosphate acyltransferase converts LPA into phosphatidic acid (PA or 1,2-diacyl-sn-glycerol 3-phosphate) by esterifying an acyl-group to the sn-2 position of the glycerol backbone. PA is then transferred to the inner mitochondrial membrane to continue cardiolipin synthesis. Fourth, magnesium-dependent phosphatidate cytidylyltransferase catalyzes the conversion of PA into CDP-diacylglycerol. Fifth, CDP-diacylglycerol--glycerol-3-phosphate 3-phosphatidyltransferase synthesizes phosphatidylglycerophosphate (PGP). Sixth, phosphatidylglycerophosphatase and protein-tyrosine phosphatase dephosphorylates PGP to form phosphatidylglycerol (PG). Last, cardiolipin synthase catalyzes the synthesis of cardiolipin by transferring a phosphatidyl group from a second CDP-diacylglycerol to PG. It requires a divalent metal cation cofactor.

## References
PMID 16678169, PMID 21173190, PMID 22409430, PMID 18238778, PMID 16460752, PMID 24549054, PMID 7772607, PMID 14702039, PMID 17974005